SRR9205838.asm1 (Gibbons-Lab/2021_microbiome_course_data): Transport, Inner Membrane (part 2 of 2)
Organism: an organism or community that the file does not name
215 reactions and 78 genes.
The model file names no subsystems; reactions are grouped by the subsystem or pathway that their identifiers have in BiGG, VMH, KEGG or MetaCyc, so a group may be only a fragment of its pathway.

116. Methanol reversible transport via diffusion (periplasm)
   Methanol [periplasm] ⇌ Methanol [cytosol]
   Genes: none (spontaneous)

117. 1-O-methyl-Beta-D-glucuronate transport via proton symport (periplasm)
   H+ [periplasm] + 1-O-methyl-Beta-D-glucuronate [periplasm] → H+ [cytosol] + 1-O-methyl-Beta-D-glucuronate [cytosol]
   Genes: k141_162_176

118. L-methionine transport via ABC system (periplasm)
   ATP [cytosol] + H2O [cytosol] + L-Methionine [periplasm] → ADP [cytosol] + H+ [cytosol] + L-Methionine [cytosol] + Phosphate [cytosol]
   Genes: k141_25_135 or k141_60_549 or (k141_60_13 and k141_60_549) or (k141_60_14 and k141_60_549)

119. Magnesium transport in via proton symport (periplasm)
   H+ [periplasm] + Magnesium [periplasm] → H+ [cytosol] + Magnesium [cytosol]
   Genes: k141_113_181

120. Passive diffusion
   M-Xylene [periplasm] ⇌ M-Xylene [cytosol]

121. Nitrogen exchange, diffusion (periplasm)
   Nitrogen [periplasm] ⇌ Nitrogen [cytosol]

122. Ammonia transport out via proton antiport
   H+ [periplasm] + Ammonium [cytosol] → H+ [cytosol] + Ammonium [periplasm]
   Genes: k141_60_558

123. Nickel transport out via antiport (periplasm)
   H+ [periplasm] + Potassium [periplasm] + Nickel [cytosol] → H+ [cytosol] + Potassium [cytosol] + Nickel [periplasm]
   Genes: (k141_134_112 and k141_134_114) or (k141_134_397 and k141_134_398) or (k141_134_112 and k141_134_114 and k141_7_94) or (k141_134_397 and k141_134_398 and k141_7_94)

124. Nitrate transport via ABC system (periplasm), EC 3.6.3.26
   ATP [cytosol] + H2O [cytosol] + Nitrate [periplasm] → ADP [cytosol] + H+ [cytosol] + Nitrate [cytosol] + Phosphate [cytosol]
   Genes: k141_145_301

125. Ornithine transport via ABC system (periplasm), EC 3.6.3.21
   ATP [cytosol] + H2O [cytosol] + Ornithine [periplasm] → ADP [cytosol] + H+ [cytosol] + Ornithine [cytosol] + Phosphate [cytosol]
   Genes: k141_28_62 or k141_57_102

126. Phosphatidate transport via ABC system (n-C12:0, periplasm)
   ATP [cytosol] + H2O [cytosol] + 1,2-didodecanoyl-sn-glycerol 3-phosphate [cytosol] → ADP [cytosol] + H+ [cytosol] + 1,2-didodecanoyl-sn-glycerol 3-phosphate [periplasm] + Phosphate [cytosol]
   Genes: k141_57_66

127. Phosphatidate transport via ABC system (n-C14:0, periplasm)
   ATP [cytosol] + H2O [cytosol] + 1,2-ditetradecanoyl-sn-glycerol 3-phosphate [cytosol] → ADP [cytosol] + H+ [cytosol] + 1,2-ditetradecanoyl-sn-glycerol 3-phosphate [periplasm] + Phosphate [cytosol]
   Genes: k141_57_66

128. Phosphatidate transport via ABC system (n-C14:1, periplasm)
   ATP [cytosol] + H2O [cytosol] + 1,2-ditetradec-7-enoyl-sn-glycerol 3-phosphate [cytosol] → ADP [cytosol] + H+ [cytosol] + 1,2-ditetradec-7-enoyl-sn-glycerol 3-phosphate [periplasm] + Phosphate [cytosol]
   Genes: k141_57_66

129. Phosphatidate transport via ABC system (n-C16:0, periplasm)
   ATP [cytosol] + H2O [cytosol] + 1,2-dihexadecanoyl-sn-glycerol 3-phosphate [cytosol] → ADP [cytosol] + H+ [cytosol] + 1,2-dihexadecanoyl-sn-glycerol 3-phosphate [periplasm] + Phosphate [cytosol]
   Genes: k141_57_66

130. Phosphatidate transport via ABC system (n-C16:1, periplasm)
   ATP [cytosol] + H2O [cytosol] + 1,2-dihexadec-9-enoyl-sn-glycerol 3-phosphate [cytosol] → ADP [cytosol] + H+ [cytosol] + 1,2-dihexadec-9-enoyl-sn-glycerol 3-phosphate [periplasm] + Phosphate [cytosol]
   Genes: k141_57_66

131. Phosphatidate transport via ABC system (n-C18:0, periplasm)
   ATP [cytosol] + H2O [cytosol] + 1,2-dioctadecanoyl-sn-glycerol 3-phosphate [cytosol] → ADP [cytosol] + H+ [cytosol] + 1,2-dioctadecanoyl-sn-glycerol 3-phosphate [periplasm] + Phosphate [cytosol]
   Genes: k141_57_66

132. Phosphatidate transport via ABC system (n-C18:1, periplasm)
   ATP [cytosol] + H2O [cytosol] + 1,2-dioctadec-11-enoyl-sn-glycerol 3-phosphate [cytosol] → ADP [cytosol] + H+ [cytosol] + 1,2-dioctadec-11-enoyl-sn-glycerol 3-phosphate [periplasm] + Phosphate [cytosol]
   Genes: k141_57_66

133. Phosphatidylethanolamine transport via ABC system (n-C12:0, periplasm)
   ATP [cytosol] + H2O [cytosol] + Phosphatidylethanolamine (didodecanoyl, n-C12:0) [cytosol] → ADP [cytosol] + H+ [cytosol] + Phosphatidylethanolamine (didodecanoyl, n-C12:0) [periplasm] + Phosphate [cytosol]
   Genes: k141_57_66

134. Phosphatidylethanolamine transport via ABC system (n-C14:0, periplasm)
   ATP [cytosol] + H2O [cytosol] + Phosphatidylethanolamine (ditetradecanoyl, n-C14:0) [cytosol] → ADP [cytosol] + H+ [cytosol] + Phosphatidylethanolamine (ditetradecanoyl, n-C14:0) [periplasm] + Phosphate [cytosol]
   Genes: k141_57_66

135. Phosphatidylethanolamine transport via ABC system (n-C14:1, periplasm)
   ATP [cytosol] + H2O [cytosol] + Phosphatidylethanolamine (ditetradec-7-enoyl, n-C14:1) [cytosol] → ADP [cytosol] + H+ [cytosol] + Phosphatidylethanolamine (ditetradec-7-enoyl, n-C14:1) [periplasm] + Phosphate [cytosol]
   Genes: k141_57_66

136. Phosphatidylethanolamine transport via ABC system (n-C16:0, periplasm)
   ATP [cytosol] + H2O [cytosol] + Phosphatidylethanolamine (dihexadecanoyl, n-C16:0) [cytosol] → ADP [cytosol] + H+ [cytosol] + Phosphatidylethanolamine (dihexadecanoyl, n-C16:0) [periplasm] + Phosphate [cytosol]
   Genes: k141_57_66

137. Phosphatidylethanolamine transport via ABC system (n-C16:1, periplasm)
   ATP [cytosol] + H2O [cytosol] + Phosphatidylethanolamine (dihexadec-9enoyl, n-C16:1) [cytosol] → ADP [cytosol] + H+ [cytosol] + Phosphatidylethanolamine (dihexadec-9enoyl, n-C16:1) [periplasm] + Phosphate [cytosol]
   Genes: k141_57_66

138. Phosphatidylethanolamine transport via ABC system (n-C18:0, periplasm)
   ATP [cytosol] + H2O [cytosol] + Phosphatidylethanolamine (dioctadecanoyl, n-C18:0) [cytosol] → ADP [cytosol] + H+ [cytosol] + Phosphatidylethanolamine (dioctadecanoyl, n-C18:0) [periplasm] + Phosphate [cytosol]
   Genes: k141_57_66

139. Phosphatidylethanolamine transport via ABC system (n-C18:1, periplasm)
   ATP [cytosol] + H2O [cytosol] + Phosphatidylethanolamine (dioctadec-11-enoyl, n-C18:1) [cytosol] → ADP [cytosol] + H+ [cytosol] + Phosphatidylethanolamine (dioctadec-11-enoyl, n-C18:1) [periplasm] + Phosphate [cytosol]
   Genes: k141_57_66

140. Phosphatidylglycerol transport via ABC system (n-C12:0, periplasm)
   ATP [cytosol] + H2O [cytosol] + Phosphatidylglycerol (didodecanoyl, n-C12:0) [cytosol] → ADP [cytosol] + H+ [cytosol] + Phosphatidylglycerol (didodecanoyl, n-C12:0) [periplasm] + Phosphate [cytosol]
   Genes: k141_57_66

141. Phosphatidylglycerol transport via ABC system (n-C14:0, periplasm)
   ATP [cytosol] + H2O [cytosol] + Phosphatidylglycerol (ditetradecanoyl, n-C14:0) [cytosol] → ADP [cytosol] + H+ [cytosol] + Phosphatidylglycerol (ditetradecanoyl, n-C14:0) [periplasm] + Phosphate [cytosol]
   Genes: k141_57_66

142. Phosphatidylglycerol transport via ABC system (n-C14:1, periplasm)
   ATP [cytosol] + H2O [cytosol] + Phosphatidylglycerol (ditetradec-7-enoyl, n-C14:1) [cytosol] → ADP [cytosol] + H+ [cytosol] + Phosphatidylglycerol (ditetradec-7-enoyl, n-C14:1) [periplasm] + Phosphate [cytosol]
   Genes: k141_57_66

143. Phosphatidylglycerol transport via ABC system (n-C16:0, periplasm)
   ATP [cytosol] + H2O [cytosol] + Phosphatidylglycerol (dihexadecanoyl, n-C16:0) [cytosol] → ADP [cytosol] + H+ [cytosol] + Phosphatidylglycerol (dihexadecanoyl, n-C16:0) [periplasm] + Phosphate [cytosol]
   Genes: k141_57_66

144. Phosphatidylglycerol transport via ABC system (n-C16:1, periplasm)
   ATP [cytosol] + H2O [cytosol] + Phosphatidylglycerol (dihexadec-9-enoyl, n-C16:1) [cytosol] → ADP [cytosol] + H+ [cytosol] + Phosphatidylglycerol (dihexadec-9-enoyl, n-C16:1) [periplasm] + Phosphate [cytosol]
   Genes: k141_57_66

145. Phosphatidylglycerol transport via ABC system (n-C18:0, periplasm)
   ATP [cytosol] + H2O [cytosol] + Phosphatidylglycerol (dioctadecanoyl, n-C18:0) [cytosol] → ADP [cytosol] + H+ [cytosol] + Phosphatidylglycerol (dioctadecanoyl, n-C18:0) [periplasm] + Phosphate [cytosol]
   Genes: k141_57_66

146. Phosphatidylglycerol transport via ABC system (n-C18:1, periplasm)
   ATP [cytosol] + H2O [cytosol] + Phosphatidylglycerol (dioctadec-11-enoyl, n-C18:1) [cytosol] → ADP [cytosol] + H+ [cytosol] + Phosphatidylglycerol (dioctadec-11-enoyl, n-C18:1) [periplasm] + Phosphate [cytosol]
   Genes: k141_57_66

147. Phosphatidylglycerophosphate transport via ABC system (n-C12:0, periplasm)
   ATP [cytosol] + H2O [cytosol] + Phosphatidylglycerophosphate (didodecanoyl, n-C12:0) [cytosol] → ADP [cytosol] + H+ [cytosol] + Phosphatidylglycerophosphate (didodecanoyl, n-C12:0) [periplasm] + Phosphate [cytosol]
   Genes: k141_57_66

148. Phosphatidylglycerophosphate transport via ABC system (n-C14:0, periplasm)
   ATP [cytosol] + H2O [cytosol] + Phosphatidylglycerophosphate (ditetradecanoyl, n-C14:0) [cytosol] → ADP [cytosol] + H+ [cytosol] + Phosphatidylglycerophosphate (ditetradecanoyl, n-C14:0) [periplasm] + Phosphate [cytosol]
   Genes: k141_57_66

149. Phosphatidylglycerophosphate transport via ABC system (n-C14:1, periplasm)
   ATP [cytosol] + H2O [cytosol] + Phosphatidylglycerophosphate (ditetradec-7-enoyl, n-C14:1) [cytosol] → ADP [cytosol] + H+ [cytosol] + Phosphatidylglycerophosphate (ditetradec-7-enoyl, n-C14:1) [periplasm] + Phosphate [cytosol]
   Genes: k141_57_66

150. Phosphatidylglycerophosphate transport via ABC system (n-C16:0, periplasm)
   ATP [cytosol] + H2O [cytosol] + Phosphatidylglycerophosphate (dihexadecanoyl, n-C16:0) [cytosol] → ADP [cytosol] + H+ [cytosol] + Phosphatidylglycerophosphate (dihexadecanoyl, n-C16:0) [periplasm] + Phosphate [cytosol]
   Genes: k141_57_66

151. Phosphatidylglycerophosphate transport via ABC system (n-C16:1, periplasm)
   ATP [cytosol] + H2O [cytosol] + Phosphatidylglycerophosphate (dihexadec-9-enoyl, n-C16:1) [cytosol] → ADP [cytosol] + H+ [cytosol] + Phosphatidylglycerophosphate (dihexadec-9-enoyl, n-C16:1) [periplasm] + Phosphate [cytosol]
   Genes: k141_57_66

152. Phosphatidylglycerophosphate transport via ABC system (n-C18:0, periplasm)
   ATP [cytosol] + H2O [cytosol] + Phosphatidylglycerophosphate (dioctadecanoyl, n-C18:0) [cytosol] → ADP [cytosol] + H+ [cytosol] + Phosphatidylglycerophosphate (dioctadecanoyl, n-C18:0) [periplasm] + Phosphate [cytosol]
   Genes: k141_57_66

153. Phosphatidylglycerophosphate transport via ABC system (n-C18:1, periplasm)
   ATP [cytosol] + H2O [cytosol] + Phosphatidylglycerophosphate (dioctadec-11-enoyl, n-C18:1) [cytosol] → ADP [cytosol] + H+ [cytosol] + Phosphatidylglycerophosphate (dioctadec-11-enoyl, n-C18:1) [periplasm] + Phosphate [cytosol]
   Genes: k141_57_66

154. Phosphate transport in via three Na+ symporter (periplasm)
   3 Sodium [periplasm] + Phosphate [periplasm] → 3 Sodium [cytosol] + Phosphate [cytosol]
   Genes: k141_114_18

155. Inorganic diphosphatase (one proton translocation) (periplasm), EC 3.6.1.1
   H2O [cytosol] + Diphosphate [cytosol] → H+ [periplasm] + 2 Phosphate [cytosol]
   Genes: k141_57_121

156. L-Prolinylglycine (Pro-Gly) transport via ABC system (periplasm)
   ATP [cytosol] + H2O [cytosol] + L-Prolinylglycine [periplasm] → ADP [cytosol] + H+ [cytosol] + Phosphate [cytosol] + L-Prolinylglycine [cytosol]
   Genes: k141_60_308

157. L-proline transport via ABC system (periplasm)
   ATP [cytosol] + H2O [cytosol] + L-Proline [periplasm] → ADP [cytosol] + H+ [cytosol] + Phosphate [cytosol] + L-Proline [cytosol]
   Genes: k141_101_91 or k141_145_409 or k141_25_135 or (k141_145_408 and k141_145_409) or (k141_145_407 and k141_145_408 and k141_145_409)

158. Putrescine transport via ABC system (periplasm), EC 3.6.3.31
   ATP [cytosol] + H2O [cytosol] + Putrescine [periplasm] → ADP [cytosol] + H+ [cytosol] + Phosphate [cytosol] + Putrescine [cytosol]
   Genes: k141_156_30 or k141_60_12 or (k141_113_22 and k141_60_14) or (k141_60_12 and k141_60_13) or (k141_60_12 and k141_60_14) or (k141_113_22 and k141_60_13 and k141_60_14) or (k141_60_12 and k141_60_13 and k141_60_14)

159. Putrescine transport in via proton symport
   H+ [periplasm] + Putrescine [periplasm] → H+ [cytosol] + Putrescine [cytosol]
   Genes: k141_162_15

160. P methyltoluene passive diffusion
   P-methyltoluene [periplasm] → P-methyltoluene [cytosol]

161. R 3 Hydroxy acid transport diffusion C70   periplasm
   3 hydroxyheptanoic acid [periplasm] ⇌ 3 hydroxyheptanoic acid [cytosol]

162. R 3 Hydroxyphenyl acid transport diffusion C50   periplasm
   3 Hydroxy 5 phenylpentanoic acic [periplasm] ⇌ 3 Hydroxy 5 phenylpentanoic acic [cytosol]

163. R 3 Hydroxyphenyl acid transport diffusion C60   periplasm
   3 Hydroxy 6 phenylhexanoic acid [periplasm] ⇌ 3 Hydroxy 6 phenylhexanoic acid [cytosol]

164. R 3 Hydroxyphenyl acid transport diffusion C70   periplasm
   3 Hydroxy 7 phenylheptanoic acid [periplasm] ⇌ 3 Hydroxy 7 phenylheptanoic acid [cytosol]

165. R 3 Hydroxyphenyl acid transport diffusion C80   periplasm
   3 Hydroxy 8 phenyloctanoic acid [periplasm] ⇌ 3 Hydroxy 8 phenyloctanoic acid [cytosol]

166. D-ribose transport via ABC system (periplasm), EC 3.6.3.17
   ATP [cytosol] + H2O [cytosol] + D-Ribose [periplasm] → ADP [cytosol] + H+ [cytosol] + Phosphate [cytosol] + D-Ribose [cytosol]
   Genes: k141_134_253 or k141_60_104 or (k141_145_411 and k141_60_104)

167. Salmochelin S4 transport via ABC system periplasm
   ATP [cytosol] + H2O [cytosol] + Salmochelin-S4 [cytosol] → ADP [cytosol] + H+ [cytosol] + Phosphate [cytosol] + Salmochelin-S4 [periplasm]
   Genes: k141_145_215 or k141_145_216

168. Salmochelin SX facilitated transport periplasm
   Salmochelin-SX [periplasm] ⇌ Salmochelin-SX [cytosol]

169. Sulfite transport via ABC system (periplasm)
   ATP [cytosol] + H2O [cytosol] + Sulfite [periplasm] → ADP [cytosol] + H+ [cytosol] + Phosphate [cytosol] + Sulfite [cytosol]
   Genes: k141_28_62 or k141_60_692

170. Sulfate transport via sodium symport
   Sodium [periplasm] + Sulfate [periplasm] → Sodium [cytosol] + Sulfate [cytosol]
   Genes: k141_113_62

171. Sucrose transport via PEP:Pyr  (periplasm)
   Phosphoenolpyruvate [cytosol] + Sucrose [periplasm] → Pyruvate [cytosol] + Sucrose 6-phosphate [cytosol]
   Genes: k141_60_184

172. D-tartrate transport via proton symport (3 H) (periplasm)
   3 H+ [periplasm] + D-tartrate [periplasm] → 3 H+ [cytosol] + D-tartrate [cytosol]
   Genes: k141_34_179

173. Thymidine transport in via proton symport (periplasm)
   H+ [periplasm] + Thymidine [periplasm] → H+ [cytosol] + Thymidine [cytosol]
   Genes: k141_101_80

174. L-threonine transport via ABC system (periplasm)
   ATP [cytosol] + H2O [cytosol] + L-Threonine [periplasm] → ADP [cytosol] + H+ [cytosol] + Phosphate [cytosol] + L-Threonine [cytosol]
   Genes: k141_28_60 or (k141_101_84 and k141_28_60) or (k141_28_60 and k141_60_104)

175. Trinitrotoluene transport via diffusion  periplasm to cytosol  irreversible
   2 4 6 Trinitrotoluene [periplasm] → 2 4 6 Trinitrotoluene [cytosol]

176. Toluene transport via diffusion
   Toluene [periplasm] → Toluene [cytosol]

177. Trehalose transport via PEP:Pyr PTS (periplasm), EC 2.7.1.69
   Phosphoenolpyruvate [cytosol] + Trehalose [periplasm] → Pyruvate [cytosol] + Alpha,alpha'-Trehalose 6-phosphate [cytosol]
   Genes: k141_60_184

178. Tetracycline transport
   H+ [periplasm] + Tetracycline [periplasm] → H+ [cytosol] + Tetracycline [cytosol]

179. Uric acid transporter
   H+ [periplasm] + Urate [periplasm] → H+ [cytosol] + Urate [cytosol]
   Genes: k141_134_130

180. Uracil transport in via proton symport (periplasm)
   H+ [periplasm] + Uracil [periplasm] → H+ [cytosol] + Uracil [cytosol]
   Genes: k141_134_130 or k141_60_557

181. Urea transport via facilitate diffusion (periplasm)
   Urea [periplasm] ⇌ Urea [cytosol]

182. Uridine transport in via proton symport (periplasm)
   H+ [periplasm] + Uridine [periplasm] → H+ [cytosol] + Uridine [cytosol]
   Genes: k141_101_80

183. L-valine transport via ABC system (periplasm)
   ATP [cytosol] + H2O [cytosol] + L-Valine [periplasm] → ADP [cytosol] + H+ [cytosol] + Phosphate [cytosol] + L-Valine [cytosol]
   Genes: k141_25_135 or k141_28_60 or (k141_101_84 and k141_28_60) or (k141_131_6 and k141_28_60) or (k141_28_60 and k141_60_104)

184. Xanthine transport in via proton symport (periplasm)
   H+ [periplasm] + Xanthine [periplasm] → H+ [cytosol] + Xanthine [cytosol]
   Genes: k141_134_130 or k141_60_557

185. Xanthosine transport via proton symport (periplasm)
   H+ [periplasm] + Xanthosine [periplasm] → H+ [cytosol] + Xanthosine [cytosol]
   Genes: k141_101_80

186. D-xylose transport in via proton symport (periplasm)
   H+ [periplasm] + D-Xylose [periplasm] → H+ [cytosol] + D-Xylose [cytosol]
   Genes: k141_102_38 or k141_162_176 or k141_60_389

187. Zinc transport out via antiport (periplasm)
   H+ [periplasm] + Potassium [periplasm] + Zinc [cytosol] → H+ [cytosol] + Potassium [cytosol] + Zinc [periplasm]
   Genes: (k141_134_112 and k141_134_114) or (k141_134_397 and k141_134_398) or (k141_134_112 and k141_134_114 and k141_7_94) or (k141_134_397 and k141_134_398 and k141_7_94)

188. 4-hydroxybenzoate transport out via antiporter
   4-Hydroxybenzoate [cytosol] + H+ [periplasm] → 4-Hydroxybenzoate [periplasm] + H+ [cytosol]

189. UHBZ1t LPAREN pp RPAREN
   4-Hydroxybenzoate [periplasm] + H+ [periplasm] → 4-Hydroxybenzoate [cytosol] + H+ [cytosol]
   Genes: k141_146_7

190. Autoinducer-2 ABC transporter
   ATP [cytosol] + H2O [cytosol] + (2R,4S)-2-methyl-2,3,3,4-tetrahydroxytetrahydrofuran [periplasm] → ADP [cytosol] + H+ [cytosol] + (2R,4S)-2-methyl-2,3,3,4-tetrahydroxytetrahydrofuran [cytosol] + Phosphate [cytosol]
   Genes: k141_60_104

191. Quorum signal AI-2 exporter
   (2R,4S)-2-methyl-2,3,3,4-tetrahydroxytetrahydrofuran [cytosol] → (2R,4S)-2-methyl-2,3,3,4-tetrahydroxytetrahydrofuran [periplasm]

192. D-carnitine transport via ABC system (periplasm)
   ATP [cytosol] + D-Carnitine [periplasm] + H2O [cytosol] → ADP [cytosol] + D-Carnitine [cytosol] + H+ [cytosol] + Phosphate [cytosol]
   Genes: (k141_145_408 and k141_145_409) or (k141_145_407 and k141_145_408 and k141_145_409)

193. L-carnitine/D-carnitine antiporter (periplasm)
   D-Carnitine [cytosol] + L-Carnitine [periplasm] → D-Carnitine [periplasm] + L-Carnitine [cytosol]

194. Chromate transport via ABC system (periplasm)
   ATP [cytosol] + Chromate [periplasm] + H2O [cytosol] → ADP [cytosol] + Chromate [cytosol] + H+ [cytosol] + Phosphate [cytosol]
   Genes: k141_28_62 or k141_60_692

195. Chromate transport out via proton antiport (cytoplasm to periplasm)
   Chromate [cytosol] + H+ [periplasm] → Chromate [periplasm] + H+ [cytosol]
   Genes: k141_145_394

196. L-cysteine export via ABC system (cytoplasm to periplasm), EC 3.6.3.21
   ATP [cytosol] + L-Cysteine [cytosol] + H2O [cytosol] → ADP [cytosol] + L-Cysteine [periplasm] + H+ [cytosol] + Phosphate [cytosol]
   Genes: k141_57_66 or (k141_145_216 and k141_60_308) or (k141_60_308 and k141_60_589)

197. L-cysteine uptake via ABC system (periplasm), EC 3.6.3.21
   ATP [cytosol] + L-Cysteine [periplasm] + H2O [cytosol] → ADP [cytosol] + L-Cysteine [cytosol] + H+ [cytosol] + Phosphate [cytosol]
   Genes: k141_28_62 or k141_57_102

198. D-arabinose transport via proton symport (periplasm)
   D Arabinose [periplasm] + H+ [periplasm] → D Arabinose [cytosol] + H+ [cytosol]
   Genes: k141_102_38

199. D-arabinose transport via proton antiport (periplasm)
   D Arabinose [cytosol] + H+ [periplasm] → D Arabinose [periplasm] + H+ [cytosol]

200. Iron (II) transport via ABC system (GTP) (periplasm)
   Fe2+ [periplasm] + GTP [cytosol] + H2O [cytosol] → Fe2+ [cytosol] + GDP [cytosol] + H+ [cytosol] + Phosphate [cytosol]
   Genes: k141_113_92

201. Iron(II) transport out via antiport (periplasm)
   Fe2+ [cytosol] + H+ [periplasm] + Potassium [periplasm] → Fe2+ [periplasm] + H+ [cytosol] + Potassium [cytosol]
   Genes: (k141_134_112 and k141_134_114) or (k141_134_397 and k141_134_398) or (k141_134_112 and k141_134_114 and k141_7_94) or (k141_134_397 and k141_134_398 and k141_7_94)

202. Glycine betaine transport via ABC system (periplasm)
   ATP [cytosol] + Glycine betaine [periplasm] + H2O [cytosol] → ADP [cytosol] + Glycine betaine [cytosol] + H+ [cytosol] + Phosphate [cytosol]
   Genes: k141_145_409 or (k141_145_408 and k141_145_409) or (k141_145_407 and k141_145_408 and k141_145_409)

203. Glycine betaine transport via proton antiport (periplasm)
   Glycine betaine [cytosol] + H+ [periplasm] → Glycine betaine [periplasm] + H+ [cytosol]

204. Glycine transport in via sodium symport (periplasm)
   Glycine [periplasm] + Sodium [periplasm] → Glycine [cytosol] + Sodium [cytosol]
   Genes: k141_134_127

205. Glycine transport via facillitated diffusion
   Glycine [cytosol] ⇌ Glycine [periplasm]

206. Glutathione export via ABC system (cytoplasm to periplasm)
   ATP [cytosol] + Reduced glutathione [cytosol] + H2O [cytosol] → ADP [cytosol] + Reduced glutathione [periplasm] + H+ [cytosol] + Phosphate [cytosol]
   Genes: k141_145_216 or k141_57_66 or (k141_145_216 and k141_60_308) or (k141_60_308 and k141_60_589)

207. Reduced glutathione via ABC system (periplasm)
   ATP [cytosol] + Reduced glutathione [periplasm] + H2O [cytosol] → ADP [cytosol] + Reduced glutathione [cytosol] + H+ [cytosol] + Phosphate [cytosol]
   Genes: k141_145_330

208. L-lysine transport via ABC system (periplasm), EC 3.6.3.21
   ATP [cytosol] + H2O [cytosol] + L-Lysine [periplasm] → ADP [cytosol] + H+ [cytosol] + L-Lysine [cytosol] + Phosphate [cytosol]
   Genes: k141_25_135 or k141_28_62 or k141_57_102

209. L-lysine transport out via proton antiport (cytoplasm to periplasm)
   H+ [periplasm] + L-Lysine [cytosol] → H+ [cytosol] + L-Lysine [periplasm]
   Genes: k141_134_387

210. Manganese transport in via permease (no H+)
   Manganese [cytosol] → Manganese [periplasm]
   Genes: k141_161_14

211. Manganese (Mn+2) transport in via proton symport (periplasm)
   H+ [periplasm] + Manganese [periplasm] → H+ [cytosol] + Manganese [cytosol]
   Genes: k141_162_61 or k141_60_169

212. Protoheme transport via ABC system  periplasm to cytosol
   ATP [cytosol] + H2O [cytosol] + Protoheme [periplasm] → ADP [cytosol] + H+ [cytosol] + Protoheme [cytosol] + Phosphate [cytosol]
   Genes: k141_113_225 and k141_60_748

213. Protoheme transport via ABC system (periplasm), EC 3.6.3.41
   ATP [cytosol] + H2O [cytosol] + Protoheme [cytosol] → ADP [cytosol] + H+ [cytosol] + Protoheme [periplasm] + Phosphate [cytosol]
   Genes: k141_113_22

214. Spermidine transport via ABC system (periplasm), EC 3.6.3.31
   ATP [cytosol] + H2O [cytosol] + Spermidine [periplasm] → ADP [cytosol] + H+ [cytosol] + Phosphate [cytosol] + Spermidine [cytosol]
   Genes: k141_60_12 or (k141_60_12 and k141_60_13) or (k141_60_12 and k141_60_14) or (k141_60_12 and k141_60_13 and k141_60_14)

215. Spermidine transport out via proton antiport (periplasm)
   H+ [periplasm] + Spermidine [cytosol] → H+ [cytosol] + Spermidine [periplasm]